A KEGG organism pathway
Organism: Bacillus cereus AH187 (Prokaryotes > Bacteria > Bacilli > Bacillus)
Projected from a reference pathway through KEGG orthologs, so not all of it need apply to this organism.
Only part of this genome's gene assignments is listed here.

## Reaction sequence 1
Step 1: Acetyl-[acyl-carrier protein] + Malonyl-[acyl-carrier protein] => Acetoacetyl-[acp]. Acetyl-[acyl-carrier protein] + Malonyl-[acyl-carrier protein] <=> Acetoacetyl-[acp] + CO2 + Acyl-carrier protein (R04355, EC 2.3.1.179). Catalysed by 3-oxoacyl-[acyl-carrier-protein] synthase II: fabF (BCAH187_A1333).
Step 2: Acetoacetyl-[acp] => (3R)-3-Hydroxybutanoyl-[acyl-carrier protein]. (3R)-3-Hydroxybutanoyl-[acyl-carrier protein] + NADP+ <=> Acetoacetyl-[acp] + NADPH + H+ (R04533, EC 1.1.1.100). Catalysed by 3-oxoacyl-[acyl-carrier protein] reductase: BCAH187_A0216, BCAH187_A3239, BCAH187_A3363, BCAH187_A3420, BCAH187_A3580, BCAH187_A3833, fabG (BCAH187_A3899), BCAH187_A4753.
Step 3: (3R)-3-Hydroxybutanoyl-[acyl-carrier protein] => But-2-enoyl-[acyl-carrier protein]. (3R)-3-Hydroxybutanoyl-[acyl-carrier protein] <=> But-2-enoyl-[acyl-carrier protein] + H2O (R04428, EC 4.2.1.59). Catalysed by 3-hydroxyacyl-[acyl-carrier-protein] dehydratase: BCAH187_A2949, fabZ (BCAH187_A5454).
Step 4: But-2-enoyl-[acyl-carrier protein] => Butyryl-[acp]. Butyryl-[acp] + NAD+ <=> But-2-enoyl-[acyl-carrier protein] + NADH + H+ (R04429, EC 1.3.1.9). Catalysed by enoyl-[acyl-carrier protein] reductase I: fabI (BCAH187_A1377). Alternatively: Butyryl-[acp] + NADP+ <=> But-2-enoyl-[acyl-carrier protein] + NADPH + H+ (R04430, EC 1.3.1.10). Catalysed by enoyl-[acyl-carrier protein] reductase I: fabI.
Step 5: Butyryl-[acp] + Malonyl-[acyl-carrier protein] => 3-Oxohexanoyl-[acp]. Butyryl-[acp] + Malonyl-[acyl-carrier protein] <=> 3-Oxohexanoyl-[acp] + CO2 + Acyl-carrier protein (R04952, EC 2.3.1.179). Catalysed by 3-oxoacyl-[acyl-carrier-protein] synthase II: fabF.
Step 6: 3-Oxohexanoyl-[acp] => (3R)-3-Hydroxyhexanoyl-[acyl-carrier protein]. (3R)-3-Hydroxyhexanoyl-[acyl-carrier protein] + NADP+ <=> 3-Oxohexanoyl-[acp] + NADPH + H+ (R04953, EC 1.1.1.100). Catalysed by 3-oxoacyl-[acyl-carrier protein] reductase: BCAH187_A0216, BCAH187_A3239, BCAH187_A3363, BCAH187_A3420, BCAH187_A3580, BCAH187_A3833, fabG, BCAH187_A4753.
Step 7: (3R)-3-Hydroxyhexanoyl-[acyl-carrier protein] => trans-Hex-2-enoyl-[acp]. (3R)-3-Hydroxyhexanoyl-[acyl-carrier protein] <=> trans-Hex-2-enoyl-[acp] + H2O (R04954, EC 4.2.1.59). Catalysed by 3-hydroxyacyl-[acyl-carrier-protein] dehydratase: BCAH187_A2949, fabZ.
Step 8: trans-Hex-2-enoyl-[acp] => Hexanoyl-[acp]. Hexanoyl-[acp] + NAD+ <=> trans-Hex-2-enoyl-[acp] + NADH + H+ (R04955, EC 1.3.1.9). Catalysed by enoyl-[acyl-carrier protein] reductase I: fabI. Alternatively: Hexanoyl-[acp] + NADP+ <=> trans-Hex-2-enoyl-[acp] + NADPH + H+ (R04956, EC 1.3.1.10). Catalysed by enoyl-[acyl-carrier protein] reductase I: fabI.
Step 9: Hexanoyl-[acp] + Malonyl-[acyl-carrier protein] => 3-Oxooctanoyl-[acp]. Hexanoyl-[acp] + Malonyl-[acyl-carrier protein] <=> 3-Oxooctanoyl-[acp] + CO2 + Acyl-carrier protein (R04957, EC 2.3.1.179). Catalysed by 3-oxoacyl-[acyl-carrier-protein] synthase II: fabF.
Step 10: 3-Oxooctanoyl-[acp] => (3R)-3-Hydroxyoctanoyl-[acyl-carrier protein]. (3R)-3-Hydroxyoctanoyl-[acyl-carrier protein] + NADP+ <=> 3-Oxooctanoyl-[acp] + NADPH + H+ (R04536, EC 1.1.1.100). Catalysed by 3-oxoacyl-[acyl-carrier protein] reductase: BCAH187_A0216, BCAH187_A3239, BCAH187_A3363, BCAH187_A3420, BCAH187_A3580, BCAH187_A3833, fabG, BCAH187_A4753.
Step 11: (3R)-3-Hydroxyoctanoyl-[acyl-carrier protein] => trans-Oct-2-enoyl-[acp]. (3R)-3-Hydroxyoctanoyl-[acyl-carrier protein] <=> trans-Oct-2-enoyl-[acp] + H2O (R04537, EC 4.2.1.59). Catalysed by 3-hydroxyacyl-[acyl-carrier-protein] dehydratase: BCAH187_A2949, fabZ.
Step 12: trans-Oct-2-enoyl-[acp] => Octanoyl-[acp]. Octanoyl-[acp] + NAD+ <=> trans-Oct-2-enoyl-[acp] + NADH + H+ (R04958, EC 1.3.1.9). Catalysed by enoyl-[acyl-carrier protein] reductase I: fabI. Alternatively: Octanoyl-[acp] + NADP+ <=> trans-Oct-2-enoyl-[acp] + NADPH + H+ (R04959, EC 1.3.1.10). Catalysed by enoyl-[acyl-carrier protein] reductase I: fabI.
Step 13: Octanoyl-[acp] + Malonyl-[acyl-carrier protein] => 3-Oxodecanoyl-[acp]. Octanoyl-[acp] + Malonyl-[acyl-carrier protein] <=> 3-Oxodecanoyl-[acp] + CO2 + Acyl-carrier protein (R04960, EC 2.3.1.179). Catalysed by 3-oxoacyl-[acyl-carrier-protein] synthase II: fabF.
Step 14: 3-Oxodecanoyl-[acp] => (3R)-3-Hydroxydecanoyl-[acyl-carrier protein]. (3R)-3-Hydroxydecanoyl-[acyl-carrier protein] + NADP+ <=> 3-Oxodecanoyl-[acp] + NADPH (R04534, EC 1.1.1.100). Catalysed by 3-oxoacyl-[acyl-carrier protein] reductase: BCAH187_A0216, BCAH187_A3239, BCAH187_A3363, BCAH187_A3420, BCAH187_A3580, BCAH187_A3833, fabG, BCAH187_A4753.
Step 15: (3R)-3-Hydroxydecanoyl-[acyl-carrier protein] => trans-Dec-2-enoyl-[acp]. (3R)-3-Hydroxydecanoyl-[acyl-carrier protein] <=> trans-Dec-2-enoyl-[acp] + H2O (R04535, EC 4.2.1.59). Catalysed by 3-hydroxyacyl-[acyl-carrier-protein] dehydratase: BCAH187_A2949, fabZ.
Step 16: trans-Dec-2-enoyl-[acp] => Decanoyl-[acp]. Decanoyl-[acp] + NAD+ <=> trans-Dec-2-enoyl-[acp] + NADH + H+ (R04961, EC 1.3.1.9). Catalysed by enoyl-[acyl-carrier protein] reductase I: fabI. Alternatively: Decanoyl-[acp] + NADP+ <=> trans-Dec-2-enoyl-[acp] + NADPH + H+ (R04962, EC 1.3.1.10). Catalysed by enoyl-[acyl-carrier protein] reductase I: fabI.
Step 17: Decanoyl-[acp] + Malonyl-[acyl-carrier protein] => 3-Oxododecanoyl-[acp]. Decanoyl-[acp] + Malonyl-[acyl-carrier protein] <=> 3-Oxododecanoyl-[acp] + CO2 + Acyl-carrier protein (R04963, EC 2.3.1.179). Catalysed by 3-oxoacyl-[acyl-carrier-protein] synthase II: fabF.
Step 18: 3-Oxododecanoyl-[acp] => (3R)-3-Hydroxydodecanoyl-[acyl-carrier protein]. (3R)-3-Hydroxydodecanoyl-[acyl-carrier protein] + NADP+ <=> 3-Oxododecanoyl-[acp] + NADPH + H+ (R04964, EC 1.1.1.100). Catalysed by 3-oxoacyl-[acyl-carrier protein] reductase: BCAH187_A0216, BCAH187_A3239, BCAH187_A3363, BCAH187_A3420, BCAH187_A3580, BCAH187_A3833, fabG, BCAH187_A4753.
Step 19: (3R)-3-Hydroxydodecanoyl-[acyl-carrier protein] => trans-Dodec-2-enoyl-[acp]. (3R)-3-Hydroxydodecanoyl-[acyl-carrier protein] <=> trans-Dodec-2-enoyl-[acp] + H2O (R04965, EC 4.2.1.59). Catalysed by 3-hydroxyacyl-[acyl-carrier-protein] dehydratase: BCAH187_A2949, fabZ.
Step 20: trans-Dodec-2-enoyl-[acp] => Dodecanoyl-[acyl-carrier protein]. Dodecanoyl-[acyl-carrier protein] + NAD+ <=> trans-Dodec-2-enoyl-[acp] + NADH + H+ (R04724, EC 1.3.1.9). Catalysed by enoyl-[acyl-carrier protein] reductase I: fabI. Alternatively: Dodecanoyl-[acyl-carrier protein] + NADP+ <=> trans-Dodec-2-enoyl-[acp] + NADPH + H+ (R04725, EC 1.3.1.10). Catalysed by enoyl-[acyl-carrier protein] reductase I: fabI.
Step 21: Dodecanoyl-[acyl-carrier protein] + Malonyl-[acyl-carrier protein] => 3-Oxotetradecanoyl-[acp]. Dodecanoyl-[acyl-carrier protein] + Malonyl-[acyl-carrier protein] <=> 3-Oxotetradecanoyl-[acp] + CO2 + Acyl-carrier protein (R04726, EC 2.3.1.179). Catalysed by 3-oxoacyl-[acyl-carrier-protein] synthase II: fabF.
Step 22: 3-Oxotetradecanoyl-[acp] => (3R)-3-Hydroxytetradecanoyl-[acyl-carrier protein]. (3R)-3-Hydroxytetradecanoyl-[acyl-carrier protein] + NADP+ <=> 3-Oxotetradecanoyl-[acp] + NADPH + H+ (R04566, EC 1.1.1.100). Catalysed by 3-oxoacyl-[acyl-carrier protein] reductase: BCAH187_A0216, BCAH187_A3239, BCAH187_A3363, BCAH187_A3420, BCAH187_A3580, BCAH187_A3833, fabG, BCAH187_A4753.
Step 23: (3R)-3-Hydroxytetradecanoyl-[acyl-carrier protein] => trans-Tetradec-2-enoyl-[acp]. (3R)-3-Hydroxytetradecanoyl-[acyl-carrier protein] <=> trans-Tetradec-2-enoyl-[acp] + H2O (R04568, EC 4.2.1.59). Catalysed by 3-hydroxyacyl-[acyl-carrier-protein] dehydratase: BCAH187_A2949, fabZ.
Step 24: trans-Tetradec-2-enoyl-[acp] => Tetradecanoyl-[acp]. Tetradecanoyl-[acp] + NAD+ <=> trans-Tetradec-2-enoyl-[acp] + NADH + H+ (R04966, EC 1.3.1.9). Catalysed by enoyl-[acyl-carrier protein] reductase I: fabI. Alternatively: Tetradecanoyl-[acp] + NADP+ <=> trans-Tetradec-2-enoyl-[acp] + NADPH + H+ (R04967, EC 1.3.1.10). Catalysed by enoyl-[acyl-carrier protein] reductase I: fabI.
Step 25: Tetradecanoyl-[acp] + Malonyl-[acyl-carrier protein] => 3-Oxohexadecanoyl-[acp]. Tetradecanoyl-[acp] + Malonyl-[acyl-carrier protein] <=> 3-Oxohexadecanoyl-[acp] + CO2 + Acyl-carrier protein (R04968, EC 2.3.1.179). Catalysed by 3-oxoacyl-[acyl-carrier-protein] synthase II: fabF.
Step 26: 3-Oxohexadecanoyl-[acp] => (3R)-3-Hydroxypalmitoyl-[acyl-carrier protein]. (3R)-3-Hydroxypalmitoyl-[acyl-carrier protein] + NADP+ <=> 3-Oxohexadecanoyl-[acp] + NADPH + H+ (R04543, EC 1.1.1.100). Catalysed by 3-oxoacyl-[acyl-carrier protein] reductase: BCAH187_A0216, BCAH187_A3239, BCAH187_A3363, BCAH187_A3420, BCAH187_A3580, BCAH187_A3833, fabG, BCAH187_A4753.
Step 27: (3R)-3-Hydroxypalmitoyl-[acyl-carrier protein] => trans-Hexadec-2-enoyl-[acp]. (3R)-3-Hydroxypalmitoyl-[acyl-carrier protein] <=> trans-Hexadec-2-enoyl-[acp] + H2O (R04544, EC 4.2.1.59). Catalysed by 3-hydroxyacyl-[acyl-carrier-protein] dehydratase: BCAH187_A2949, fabZ.
Step 28: trans-Hexadec-2-enoyl-[acp] => Hexadecanoyl-[acp]. Hexadecanoyl-[acp] + NAD+ <=> trans-Hexadec-2-enoyl-[acp] + NADH + H+ (R04969, EC 1.3.1.9). Catalysed by enoyl-[acyl-carrier protein] reductase I: fabI. Alternatively: Hexadecanoyl-[acp] + NADP+ <=> trans-Hexadec-2-enoyl-[acp] + NADPH + H+ (R04970, EC 1.3.1.10). Catalysed by enoyl-[acyl-carrier protein] reductase I: fabI.

## Reaction sequence 2 (genes listed for only part of it)
Step 1: Acetyl-CoA => Malonyl-CoA. ATP + Acetyl-CoA + HCO3- <=> ADP + Orthophosphate + Malonyl-CoA (R00742, EC 6.4.1.2). Catalysed by acetyl-CoA carboxylase, biotin carboxylase subunit: BCAH187_A2604, accC (BCAH187_A4314); acetyl-CoA carboxylase carboxyl transferase subunit alpha: accA (BCAH187_A4726); acetyl-CoA carboxylase carboxyl transferase subunit beta: accD (BCAH187_A4727); acetyl-CoA carboxylase biotin carboxyl carrier protein: BCAH187_A2605, accB (BCAH187_A4315).
Step 2: Malonyl-CoA => Malonyl-[acyl-carrier protein]. Malonyl-CoA + Acyl-carrier protein <=> CoA + Malonyl-[acyl-carrier protein] (R01626, EC 2.3.1.39). Catalysed by [acyl-carrier-protein] S-malonyltransferase: fabD (BCAH187_A3900).
Step 3: From the substrate of step 1: Acetyl-CoA => Acetyl-[acyl-carrier protein]. Reaction R01624.
Step 4: Acetyl-[acyl-carrier protein] + Malonyl-[acyl-carrier protein] => Acetoacetyl-[acp]. Reaction R04355 (fabF), as in step 1 of reaction sequence 1.
- Alternative to steps 3-4: Acetyl-CoA + Malonyl-[acyl-carrier protein] => Acetoacetyl-[acp]. Acetyl-CoA + Malonyl-[acyl-carrier protein] <=> Acetoacetyl-[acp] + CoA + CO2 (R10707, EC 2.3.1.180). Catalysed by 3-oxoacyl-[acyl-carrier-protein] synthase III: fabH (BCAH187_A1332), BCAH187_A1949.

## Reaction sequence 3 (genes listed for only part of it)
Step 1: Palmitoyl-CoA => trans-Hexadec-2-enoyl-CoA. Reaction R01279.
Step 2: trans-Hexadec-2-enoyl-CoA <=> (S)-3-Hydroxyhexadecanoyl-CoA. (S)-3-Hydroxyhexadecanoyl-CoA <=> trans-Hexadec-2-enoyl-CoA + H2O (R04738, EC 4.2.1.17). Catalysed by enoyl-CoA hydratase: BCAH187_A4652.
Step 3: (S)-3-Hydroxyhexadecanoyl-CoA <=> 3-Oxopalmitoyl-CoA. (S)-3-Hydroxyhexadecanoyl-CoA + NAD+ <=> 3-Oxopalmitoyl-CoA + NADH + H+ (R04737, EC 1.1.1.35). Catalysed by 3-hydroxyacyl-CoA dehydrogenase: BCAH187_A5156.
Step 4: 3-Oxopalmitoyl-CoA <=> Tetradecanoyl-CoA + Acetyl-CoA. Tetradecanoyl-CoA + Acetyl-CoA <=> CoA + 3-Oxopalmitoyl-CoA (R03991, EC 2.3.1.16). Catalysed by acetyl-CoA acyltransferase: BCAH187_A5155.
Step 5: Tetradecanoyl-CoA => trans-Tetradec-2-enoyl-CoA. Reaction R03990.
Step 6: trans-Tetradec-2-enoyl-CoA <=> (S)-3-Hydroxytetradecanoyl-CoA. (S)-3-Hydroxytetradecanoyl-CoA <=> trans-Tetradec-2-enoyl-CoA + H2O (R04740, EC 4.2.1.17). Catalysed by enoyl-CoA hydratase: BCAH187_A4652.
Step 7: (S)-3-Hydroxytetradecanoyl-CoA <=> 3-Oxotetradecanoyl-CoA. (S)-3-Hydroxytetradecanoyl-CoA + NAD+ <=> 3-Oxotetradecanoyl-CoA + NADH (R04739, EC 1.1.1.35). Catalysed by 3-hydroxyacyl-CoA dehydrogenase: BCAH187_A5156.
Step 8: 3-Oxotetradecanoyl-CoA <=> Lauroyl-CoA + Acetyl-CoA. Lauroyl-CoA + Acetyl-CoA <=> CoA + 3-Oxotetradecanoyl-CoA (R03858, EC 2.3.1.16). Catalysed by acetyl-CoA acyltransferase: BCAH187_A5155.
Step 9: Lauroyl-CoA => 2-trans-Dodecenoyl-CoA. Reaction R03857.
Step 10: 2-trans-Dodecenoyl-CoA <=> (S)-3-Hydroxydodecanoyl-CoA. (S)-3-Hydroxydodecanoyl-CoA <=> 2-trans-Dodecenoyl-CoA + H2O (R04170, EC 4.2.1.17). Catalysed by enoyl-CoA hydratase: BCAH187_A4652.
Step 11: (S)-3-Hydroxydodecanoyl-CoA <=> 3-Oxododecanoyl-CoA. (S)-3-Hydroxydodecanoyl-CoA + NAD+ <=> 3-Oxododecanoyl-CoA + NADH + H+ (R04741, EC 1.1.1.35). Catalysed by 3-hydroxyacyl-CoA dehydrogenase: BCAH187_A5156.
Step 12: 3-Oxododecanoyl-CoA <=> Decanoyl-CoA + Acetyl-CoA. Decanoyl-CoA + Acetyl-CoA <=> CoA + 3-Oxododecanoyl-CoA (R04742, EC 2.3.1.16). Catalysed by acetyl-CoA acyltransferase: BCAH187_A5155.
Step 13: Decanoyl-CoA => trans-Dec-2-enoyl-CoA. Reaction R04754.
Step 14: trans-Dec-2-enoyl-CoA <=> (S)-Hydroxydecanoyl-CoA. (S)-Hydroxydecanoyl-CoA <=> trans-Dec-2-enoyl-CoA + H2O (R04744, EC 4.2.1.17). Catalysed by enoyl-CoA hydratase: BCAH187_A4652.
Step 15: (S)-Hydroxydecanoyl-CoA <=> 3-Oxodecanoyl-CoA. (S)-Hydroxydecanoyl-CoA + NAD+ <=> 3-Oxodecanoyl-CoA + NADH + H+ (R04743, EC 1.1.1.35). Catalysed by 3-hydroxyacyl-CoA dehydrogenase: BCAH187_A5156.
Step 16: 3-Oxodecanoyl-CoA <=> Octanoyl-CoA + Acetyl-CoA. Octanoyl-CoA + Acetyl-CoA <=> CoA + 3-Oxodecanoyl-CoA (R03778, EC 2.3.1.16). Catalysed by acetyl-CoA acyltransferase: BCAH187_A5155.
Step 17: Octanoyl-CoA => trans-Oct-2-enoyl-CoA. Reaction R03777.
Step 18: trans-Oct-2-enoyl-CoA <=> (S)-3-Hydroxyoctanoyl-CoA. (S)-3-Hydroxyoctanoyl-CoA <=> trans-Oct-2-enoyl-CoA + H2O (R04746, EC 4.2.1.17). Catalysed by enoyl-CoA hydratase: BCAH187_A4652.
Step 19: (S)-3-Hydroxyoctanoyl-CoA <=> 3-Oxooctanoyl-CoA. (S)-3-Hydroxyoctanoyl-CoA + NAD+ <=> 3-Oxooctanoyl-CoA + NADH + H+ (R04745, EC 1.1.1.35). Catalysed by 3-hydroxyacyl-CoA dehydrogenase: BCAH187_A5156.
Step 20: 3-Oxooctanoyl-CoA <=> Hexanoyl-CoA + Acetyl-CoA. Hexanoyl-CoA + Acetyl-CoA <=> CoA + 3-Oxooctanoyl-CoA (R04747, EC 2.3.1.16). Catalysed by acetyl-CoA acyltransferase: BCAH187_A5155.
Step 21: Hexanoyl-CoA => trans-Hex-2-enoyl-CoA. Hexanoyl-CoA + FAD <=> trans-Hex-2-enoyl-CoA + FADH2 (R04751, EC 1.3.8.1). Catalysed by butyryl-CoA dehydrogenase: BCAH187_A5519.
Step 22: trans-Hex-2-enoyl-CoA <=> (S)-Hydroxyhexanoyl-CoA. Reaction R04749.
Step 23: (S)-Hydroxyhexanoyl-CoA <=> 3-Oxohexanoyl-CoA. (S)-Hydroxyhexanoyl-CoA + NAD+ <=> 3-Oxohexanoyl-CoA + NADH + H+ (R04748, EC 1.1.1.35). Catalysed by 3-hydroxyacyl-CoA dehydrogenase: BCAH187_A5156.
Step 24: 3-Oxohexanoyl-CoA <=> Butanoyl-CoA + Acetyl-CoA. Acetyl-CoA + Butanoyl-CoA <=> CoA + 3-Oxohexanoyl-CoA (R01177, EC 2.3.1.16, 2.3.1.9). Catalysed by acetyl-CoA C-acetyltransferase: BCAH187_A3657, BCAH187_A4150, BCAH187_A5522; acetyl-CoA acyltransferase: BCAH187_A5155.
Step 25: Butanoyl-CoA <=> Crotonoyl-CoA. Butanoyl-CoA + FAD <=> FADH2 + Crotonoyl-CoA (R01175, EC 1.3.8.1). Catalysed by butyryl-CoA dehydrogenase: BCAH187_A5519.
Step 26: Crotonoyl-CoA <=> (S)-3-Hydroxybutanoyl-CoA. (S)-3-Hydroxybutanoyl-CoA <=> Crotonoyl-CoA + H2O (R03026, EC 4.2.1.17). Catalysed by enoyl-CoA hydratase: BCAH187_A4652.
Step 27: (S)-3-Hydroxybutanoyl-CoA <=> Acetoacetyl-CoA. (S)-3-Hydroxybutanoyl-CoA + NAD+ <=> Acetoacetyl-CoA + NADH + H+ (R01975, EC 1.1.1.35). Catalysed by 3-hydroxyacyl-CoA dehydrogenase: BCAH187_A5156.
Step 28: Acetoacetyl-CoA <=> Acetyl-CoA. 2 Acetyl-CoA <=> CoA + Acetoacetyl-CoA (R00238, EC 2.3.1.16, 2.3.1.9). Catalysed by acetyl-CoA C-acetyltransferase: BCAH187_A3657, BCAH187_A4150, BCAH187_A5522; acetyl-CoA acyltransferase: BCAH187_A5155.

## Further reactions
- Hexadecanoic acid => Palmitoyl-CoA. ATP + Hexadecanoic acid + CoA <=> AMP + Palmitoyl-CoA + Diphosphate (R01280, EC 6.2.1.3). Catalysed by long-chain-fatty-acid---CoA ligase: BCAH187_A1250, fadD (BCAH187_A4654).
- Hexadecanoyl-[acp] => 3-Oxostearoyl-[acp]. Hexadecanoyl-[acp] + Malonyl-[acyl-carrier protein] <=> 3-Oxostearoyl-[acp] + Acyl-carrier protein + CO2 (R07762, EC 2.3.1.179). Catalysed by 3-oxoacyl-[acyl-carrier-protein] synthase II: fabF.
- 3-Oxostearoyl-[acp] => (3R)-3-Hydroxyoctadecanoyl-[acyl-carrier protein]. 3-Oxostearoyl-[acp] + NADPH + H+ <=> (3R)-3-Hydroxyoctadecanoyl-[acyl-carrier protein] + NADP+ (R07763, EC 1.1.1.100). Catalysed by 3-oxoacyl-[acyl-carrier protein] reductase: BCAH187_A0216, BCAH187_A3239, BCAH187_A3363, BCAH187_A3420, BCAH187_A3580, BCAH187_A3833, fabG, BCAH187_A4753.
- (3R)-3-Hydroxyoctadecanoyl-[acyl-carrier protein] => (2E)-Octadecenoyl-[acp]. (3R)-3-Hydroxyoctadecanoyl-[acyl-carrier protein] <=> (2E)-Octadecenoyl-[acp] + H2O (R07764, EC 2.3.1.-, 4.2.1.-). Catalysed by 3-hydroxyacyl-[acyl-carrier-protein] dehydratase: BCAH187_A2949, fabZ.
- (2E)-Octadecenoyl-[acp] => Octadecanoyl-[acyl-carrier protein]. (2E)-Octadecenoyl-[acp] + NADH + H+ <=> Octadecanoyl-[acyl-carrier protein] + NAD+ (R07765, EC 1.3.1.9). Catalysed by enoyl-[acyl-carrier protein] reductase I: fabI.

Name of this pathway: Fatty acid metabolism - Bacillus cereus AH187
KEGG pathway bcr01212
Class: Pathway map

## Modules complete in this genome
- beta-Oxidation, acyl-CoA synthesis (M00086)
- Fatty acid biosynthesis, initiation (M00082)
- Fatty acid biosynthesis, elongation (M00083)
